Gut microbiome atlas model msp_0194: Drug metabolism - other enzymes
Organism: [Clostridium] sp. 42 12 & CAG:75 (metagenomic species pangenome msp_0194)
11 reactions.
The model file names no subsystems; reactions are grouped by the subsystem or pathway that their identifiers have in BiGG, VMH, KEGG or MetaCyc, so a group may be only a fragment of its pathway.

- NH3 + Doxifluridine → H2O + H+ + 5'-Deoxy-5-fluorocytidine in the cytosol. 5'-deoxy-5-fluorocytidine aminohydrolase (EC 3.5.4.5), no gene assigned.
- H2O + 2 H+ + 2-Fluoro-3-ureidopropionic acid → CO2 + NH3 + alpha-Fluoro-beta-alanine in the cytosol. alpha-fluoro-beta-ureidopropionic acid amidohydrolase (EC 3.5.1.6), no gene assigned.
- Ribose 1-phosphate + 5-FU ⇌ Phosphate + H+ + 5-Fluorouridine in the cytosol. 5-fluorouridine:phosphate alpha-D-ribosyltransferase (EC 2.4.2.3), no gene assigned.
- ATP + 5-Fluorouridine ⇌ ADP + 5-Fluorouridine monophosphate in the cytosol. ATP:5-fluorouridine 5'-phosphotransferase (EC 2.7.1.48), no gene assigned.
- PRPP + 5-FU → PPi + 5-Fluorouridine monophosphate in the cytosol. 5-fluorouridine monophosphate:diphosphate (EC 2.4.2.10), no gene assigned.
- PRPP + Mercaptopurine ⇌ PPi + 6-Thioinosine 5'-monophosphate in the cytosol. 6-thioinosine 5'-monophosphate:diphosphate (EC 2.4.2.8), no gene assigned.
- H2O + NAD + 6-Thioinosine 5'-monophosphate ⇌ NADH + H+ + 6-Thioxanthine 5'-monophosphate in the cytosol. 6-thioinosine 5'-monophosphate:NAD+ oxidoreductase (EC 1.1.1.205), no gene assigned.
- PRPP + 6-Methylmercaptopurine → PPi + 6-Methylthioinosine-5'-monophosphate in the cytosol. 6-methylthiopurine 5'-monophosphate ribonucleotide:diphosphate (EC 2.4.2.8), no gene assigned.
- PRPP + Thioguanine ⇌ PPi + 6-Thioguanosine monophosphate in the cytosol. 6-thioguanosine monophosphate:diphosphate (EC 2.4.2.8), no gene assigned.
- PPi + AMP + L-Glutamate + H+ + 6-Thioguanosine monophosphate → H2O + ATP + L-Glutamine + 6-Thioxanthine 5'-monophosphate in the cytosol. 6-thioxanthine 5'-monophosphate:L-glutamine amido-ligase (EC 6.3.5.2), no gene assigned.
- H2O + SN-38G → Glucuronate + SN-38 in the cytosol. SN38 glucuronide glucuronosohydrolase (EC 3.2.1.31), no gene assigned.